A KEGG organism pathway
Organism: Neisseria animaloris (Prokaryotes > Bacteria > Betaproteobacteria > Neisseria) (part 1 of 6)
Genes are placed on KEGG's reference pathway by orthology. The organism may not use every step.

Reaction sequence 1:
Step 1: Acetyl-[acyl-carrier protein] + Malonyl-[acyl-carrier protein] <=> Acetoacetyl-[acp]. Acetyl-[acyl-carrier protein] + Malonyl-[acyl-carrier protein] <=> Acetoacetyl-[acp] + CO2 + Acyl-carrier protein (R04355, EC 2.3.1.179, 2.3.1.41). Catalysed by 3-oxoacyl-[acyl-carrier-protein] synthase I: fabF2_2 (NCTC12227_00905); 3-oxoacyl-[acyl-carrier-protein] synthase II: fabF (NCTC12227_00111), fabF2_1 (NCTC12227_00902).
Step 2: Acetoacetyl-[acp] <=> (3R)-3-Hydroxybutanoyl-[acyl-carrier protein]. (3R)-3-Hydroxybutanoyl-[acyl-carrier protein] + NADP+ <=> Acetoacetyl-[acp] + NADPH + H+ (R04533, EC 1.1.1.100). Catalysed by 3-oxoacyl-[acyl-carrier protein] reductase: fabG_1 (NCTC12227_00145), fabG-1 (NCTC12227_00903), fabG_3 (NCTC12227_01540).
Step 3: (3R)-3-Hydroxybutanoyl-[acyl-carrier protein] <=> But-2-enoyl-[acyl-carrier protein]. (3R)-3-Hydroxybutanoyl-[acyl-carrier protein] <=> But-2-enoyl-[acyl-carrier protein] + H2O (R04428, EC 4.2.1.59). Catalysed by 3-hydroxyacyl-[acyl-carrier-protein] dehydratase: fabZ (NCTC12227_02115).
Step 4: But-2-enoyl-[acyl-carrier protein] <=> Butyryl-[acp]. Butyryl-[acp] + NAD+ <=> But-2-enoyl-[acyl-carrier protein] + NADH + H+ (R04429, EC 1.3.1.9). Catalysed by enoyl-[acyl-carrier protein] reductase I: fabI (NCTC12227_00336). Alternatively: Butyryl-[acp] + NADP+ <=> But-2-enoyl-[acyl-carrier protein] + NADPH + H+ (R04430, EC 1.3.1.10). Catalysed by enoyl-[acyl-carrier protein] reductase I: fabI.
Step 5: Butyryl-[acp] + Malonyl-[acyl-carrier protein] <=> 3-Oxohexanoyl-[acp]. Butyryl-[acp] + Malonyl-[acyl-carrier protein] <=> 3-Oxohexanoyl-[acp] + CO2 + Acyl-carrier protein (R04952, EC 2.3.1.179, 2.3.1.41). Catalysed by 3-oxoacyl-[acyl-carrier-protein] synthase I: fabF2_2; 3-oxoacyl-[acyl-carrier-protein] synthase II: fabF, fabF2_1.
Step 6: 3-Oxohexanoyl-[acp] <=> (3R)-3-Hydroxyhexanoyl-[acyl-carrier protein]. (3R)-3-Hydroxyhexanoyl-[acyl-carrier protein] + NADP+ <=> 3-Oxohexanoyl-[acp] + NADPH + H+ (R04953, EC 1.1.1.100). Catalysed by 3-oxoacyl-[acyl-carrier protein] reductase: fabG_1, fabG-1, fabG_3.
Step 7: (3R)-3-Hydroxyhexanoyl-[acyl-carrier protein] <=> trans-Hex-2-enoyl-[acp]. (3R)-3-Hydroxyhexanoyl-[acyl-carrier protein] <=> trans-Hex-2-enoyl-[acp] + H2O (R04954, EC 4.2.1.59). Catalysed by 3-hydroxyacyl-[acyl-carrier-protein] dehydratase: fabZ.
Step 8: trans-Hex-2-enoyl-[acp] <=> Hexanoyl-[acp]. Hexanoyl-[acp] + NAD+ <=> trans-Hex-2-enoyl-[acp] + NADH + H+ (R04955, EC 1.3.1.9). Catalysed by enoyl-[acyl-carrier protein] reductase I: fabI. Alternatively: Hexanoyl-[acp] + NADP+ <=> trans-Hex-2-enoyl-[acp] + NADPH + H+ (R04956, EC 1.3.1.10). Catalysed by enoyl-[acyl-carrier protein] reductase I: fabI.
Step 9: Hexanoyl-[acp] + Malonyl-[acyl-carrier protein] <=> 3-Oxooctanoyl-[acp]. Hexanoyl-[acp] + Malonyl-[acyl-carrier protein] <=> 3-Oxooctanoyl-[acp] + CO2 + Acyl-carrier protein (R04957, EC 2.3.1.179, 2.3.1.41). Catalysed by 3-oxoacyl-[acyl-carrier-protein] synthase I: fabF2_2; 3-oxoacyl-[acyl-carrier-protein] synthase II: fabF, fabF2_1.
Step 10: 3-Oxooctanoyl-[acp] <=> (3R)-3-Hydroxyoctanoyl-[acyl-carrier protein]. (3R)-3-Hydroxyoctanoyl-[acyl-carrier protein] + NADP+ <=> 3-Oxooctanoyl-[acp] + NADPH + H+ (R04536, EC 1.1.1.100). Catalysed by 3-oxoacyl-[acyl-carrier protein] reductase: fabG_1, fabG-1, fabG_3.
Step 11: (3R)-3-Hydroxyoctanoyl-[acyl-carrier protein] <=> trans-Oct-2-enoyl-[acp]. (3R)-3-Hydroxyoctanoyl-[acyl-carrier protein] <=> trans-Oct-2-enoyl-[acp] + H2O (R04537, EC 4.2.1.59). Catalysed by 3-hydroxyacyl-[acyl-carrier-protein] dehydratase: fabZ.
Step 12: trans-Oct-2-enoyl-[acp] <=> Octanoyl-[acp]. Octanoyl-[acp] + NAD+ <=> trans-Oct-2-enoyl-[acp] + NADH + H+ (R04958, EC 1.3.1.9). Catalysed by enoyl-[acyl-carrier protein] reductase I: fabI. Alternatively: Octanoyl-[acp] + NADP+ <=> trans-Oct-2-enoyl-[acp] + NADPH + H+ (R04959, EC 1.3.1.10). Catalysed by enoyl-[acyl-carrier protein] reductase I: fabI.
Step 13: Octanoyl-[acp] + Malonyl-[acyl-carrier protein] <=> 3-Oxodecanoyl-[acp]. Octanoyl-[acp] + Malonyl-[acyl-carrier protein] <=> 3-Oxodecanoyl-[acp] + CO2 + Acyl-carrier protein (R04960, EC 2.3.1.179, 2.3.1.41). Catalysed by 3-oxoacyl-[acyl-carrier-protein] synthase I: fabF2_2; 3-oxoacyl-[acyl-carrier-protein] synthase II: fabF, fabF2_1.
Step 14: 3-Oxodecanoyl-[acp] <=> (3R)-3-Hydroxydecanoyl-[acyl-carrier protein]. (3R)-3-Hydroxydecanoyl-[acyl-carrier protein] + NADP+ <=> 3-Oxodecanoyl-[acp] + NADPH (R04534, EC 1.1.1.100). Catalysed by 3-oxoacyl-[acyl-carrier protein] reductase: fabG_1, fabG-1, fabG_3.
Step 15: (3R)-3-Hydroxydecanoyl-[acyl-carrier protein] <=> trans-Dec-2-enoyl-[acp]. (3R)-3-Hydroxydecanoyl-[acyl-carrier protein] <=> trans-Dec-2-enoyl-[acp] + H2O (R04535, EC 4.2.1.59). Catalysed by 3-hydroxyacyl-[acyl-carrier-protein] dehydratase: fabZ.
Step 16: trans-Dec-2-enoyl-[acp] <=> Decanoyl-[acp]. Decanoyl-[acp] + NAD+ <=> trans-Dec-2-enoyl-[acp] + NADH + H+ (R04961, EC 1.3.1.9). Catalysed by enoyl-[acyl-carrier protein] reductase I: fabI. Alternatively: Decanoyl-[acp] + NADP+ <=> trans-Dec-2-enoyl-[acp] + NADPH + H+ (R04962, EC 1.3.1.10). Catalysed by enoyl-[acyl-carrier protein] reductase I: fabI.
Step 17: Decanoyl-[acp] + Malonyl-[acyl-carrier protein] <=> 3-Oxododecanoyl-[acp]. Decanoyl-[acp] + Malonyl-[acyl-carrier protein] <=> 3-Oxododecanoyl-[acp] + CO2 + Acyl-carrier protein (R04963, EC 2.3.1.179, 2.3.1.41). Catalysed by 3-oxoacyl-[acyl-carrier-protein] synthase I: fabF2_2; 3-oxoacyl-[acyl-carrier-protein] synthase II: fabF, fabF2_1.
Step 18: 3-Oxododecanoyl-[acp] <=> (3R)-3-Hydroxydodecanoyl-[acyl-carrier protein]. (3R)-3-Hydroxydodecanoyl-[acyl-carrier protein] + NADP+ <=> 3-Oxododecanoyl-[acp] + NADPH + H+ (R04964, EC 1.1.1.100). Catalysed by 3-oxoacyl-[acyl-carrier protein] reductase: fabG_1, fabG-1, fabG_3.
Step 19: (3R)-3-Hydroxydodecanoyl-[acyl-carrier protein] <=> trans-Dodec-2-enoyl-[acp]. (3R)-3-Hydroxydodecanoyl-[acyl-carrier protein] <=> trans-Dodec-2-enoyl-[acp] + H2O (R04965, EC 4.2.1.59). Catalysed by 3-hydroxyacyl-[acyl-carrier-protein] dehydratase: fabZ.
Step 20: trans-Dodec-2-enoyl-[acp] <=> Dodecanoyl-[acyl-carrier protein]. Dodecanoyl-[acyl-carrier protein] + NAD+ <=> trans-Dodec-2-enoyl-[acp] + NADH + H+ (R04724, EC 1.3.1.9). Catalysed by enoyl-[acyl-carrier protein] reductase I: fabI. Alternatively: Dodecanoyl-[acyl-carrier protein] + NADP+ <=> trans-Dodec-2-enoyl-[acp] + NADPH + H+ (R04725, EC 1.3.1.10). Catalysed by enoyl-[acyl-carrier protein] reductase I: fabI.
Step 21: Dodecanoyl-[acyl-carrier protein] + Malonyl-[acyl-carrier protein] <=> 3-Oxotetradecanoyl-[acp]. Dodecanoyl-[acyl-carrier protein] + Malonyl-[acyl-carrier protein] <=> 3-Oxotetradecanoyl-[acp] + CO2 + Acyl-carrier protein (R04726, EC 2.3.1.179, 2.3.1.41). Catalysed by 3-oxoacyl-[acyl-carrier-protein] synthase I: fabF2_2; 3-oxoacyl-[acyl-carrier-protein] synthase II: fabF, fabF2_1.
Step 22: 3-Oxotetradecanoyl-[acp] <=> (3R)-3-Hydroxytetradecanoyl-[acyl-carrier protein]. (3R)-3-Hydroxytetradecanoyl-[acyl-carrier protein] + NADP+ <=> 3-Oxotetradecanoyl-[acp] + NADPH + H+ (R04566, EC 1.1.1.100). Catalysed by 3-oxoacyl-[acyl-carrier protein] reductase: fabG_1, fabG-1, fabG_3.
Step 23: (3R)-3-Hydroxytetradecanoyl-[acyl-carrier protein] <=> trans-Tetradec-2-enoyl-[acp]. (3R)-3-Hydroxytetradecanoyl-[acyl-carrier protein] <=> trans-Tetradec-2-enoyl-[acp] + H2O (R04568, EC 4.2.1.59). Catalysed by 3-hydroxyacyl-[acyl-carrier-protein] dehydratase: fabZ.
Step 24: trans-Tetradec-2-enoyl-[acp] <=> Tetradecanoyl-[acp]. Tetradecanoyl-[acp] + NAD+ <=> trans-Tetradec-2-enoyl-[acp] + NADH + H+ (R04966, EC 1.3.1.9). Catalysed by enoyl-[acyl-carrier protein] reductase I: fabI. Alternatively: Tetradecanoyl-[acp] + NADP+ <=> trans-Tetradec-2-enoyl-[acp] + NADPH + H+ (R04967, EC 1.3.1.10). Catalysed by enoyl-[acyl-carrier protein] reductase I: fabI.
Step 25: Tetradecanoyl-[acp] + Malonyl-[acyl-carrier protein] <=> 3-Oxohexadecanoyl-[acp]. Tetradecanoyl-[acp] + Malonyl-[acyl-carrier protein] <=> 3-Oxohexadecanoyl-[acp] + CO2 + Acyl-carrier protein (R04968, EC 2.3.1.179, 2.3.1.41). Catalysed by 3-oxoacyl-[acyl-carrier-protein] synthase I: fabF2_2; 3-oxoacyl-[acyl-carrier-protein] synthase II: fabF, fabF2_1.
Step 26: 3-Oxohexadecanoyl-[acp] <=> (3R)-3-Hydroxypalmitoyl-[acyl-carrier protein]. (3R)-3-Hydroxypalmitoyl-[acyl-carrier protein] + NADP+ <=> 3-Oxohexadecanoyl-[acp] + NADPH + H+ (R04543, EC 1.1.1.100). Catalysed by 3-oxoacyl-[acyl-carrier protein] reductase: fabG_1, fabG-1, fabG_3.
Step 27: (3R)-3-Hydroxypalmitoyl-[acyl-carrier protein] <=> trans-Hexadec-2-enoyl-[acp]. (3R)-3-Hydroxypalmitoyl-[acyl-carrier protein] <=> trans-Hexadec-2-enoyl-[acp] + H2O (R04544, EC 4.2.1.59). Catalysed by 3-hydroxyacyl-[acyl-carrier-protein] dehydratase: fabZ.
Step 28: trans-Hexadec-2-enoyl-[acp] <=> Hexadecanoyl-[acp]. Hexadecanoyl-[acp] + NAD+ <=> trans-Hexadec-2-enoyl-[acp] + NADH + H+ (R04969, EC 1.3.1.9). Catalysed by enoyl-[acyl-carrier protein] reductase I: fabI. Alternatively: Hexadecanoyl-[acp] + NADP+ <=> trans-Hexadec-2-enoyl-[acp] + NADPH + H+ (R04970, EC 1.3.1.10). Catalysed by enoyl-[acyl-carrier protein] reductase I: fabI.

Reaction sequence 2 (genes listed for only part of it):
Step 1: GTP <=> Formamidopyrimidine nucleoside triphosphate. GTP + H2O <=> Formamidopyrimidine nucleoside triphosphate (R00428, EC 3.5.4.16). Catalysed by GTP cyclohydrolase IB: folE2 (NCTC12227_00320).
Step 2: Formamidopyrimidine nucleoside triphosphate <=> 2,5-Diaminopyrimidine nucleoside triphosphate. Formamidopyrimidine nucleoside triphosphate + H2O <=> 2,5-Diaminopyrimidine nucleoside triphosphate + Formate (R05046, EC 3.5.4.16). Catalysed by GTP cyclohydrolase IB: folE2.
Step 3: 2,5-Diaminopyrimidine nucleoside triphosphate <=> 2,5-Diamino-6-(5'-triphosphoryl-3',4'-trihydroxy-2'-oxopentyl)-amino-4-oxopyrimidine (R05048, EC 3.5.4.16). Catalysed by GTP cyclohydrolase IB: folE2.
Step 4: 2,5-Diamino-6-(5'-triphosphoryl-3',4'-trihydroxy-2'-oxopentyl)-amino-4-oxopyrimidine <=> 7,8-Dihydroneopterin 3'-triphosphate. 7,8-Dihydroneopterin 3'-triphosphate + H2O <=> 2,5-Diamino-6-(5'-triphosphoryl-3',4'-trihydroxy-2'-oxopentyl)-amino-4-oxopyrimidine (R04639, EC 3.5.4.16). Catalysed by GTP cyclohydrolase IB: folE2.
Step 5: 7,8-Dihydroneopterin 3'-triphosphate <=> Dihydroneopterin phosphate. 7,8-Dihydroneopterin 3'-triphosphate + H2O <=> Dihydroneopterin phosphate + Diphosphate (R04638, EC 3.6.1.67). Catalysed by dihydroneopterin triphosphate diphosphatase: ntpA (NCTC12227_00763).
Step 6: Dihydroneopterin phosphate <=> 7,8-Dihydroneopterin. Reaction R04621. No gene is listed for this step.
Step 7: 7,8-Dihydroneopterin <=> 6-(Hydroxymethyl)-7,8-dihydropterin. 7,8-Dihydroneopterin <=> Glycolaldehyde + 6-(Hydroxymethyl)-7,8-dihydropterin (R03504, EC 4.1.2.25). Catalysed by 7,8-dihydroneopterin aldolase/epimerase/oxygenase: folB (NCTC12227_00612).
Step 8: 6-(Hydroxymethyl)-7,8-dihydropterin <=> 6-Hydroxymethyl-7,8-dihydropterin diphosphate. ATP + 6-(Hydroxymethyl)-7,8-dihydropterin <=> AMP + 6-Hydroxymethyl-7,8-dihydropterin diphosphate (R03503, EC 2.7.6.3). Catalysed by 2-amino-4-hydroxy-6-hydroxymethyldihydropteridine diphosphokinase: folK (NCTC12227_00637).
Step 9: From the product of step 7: 6-(Hydroxymethyl)-7,8-dihydropterin <=> Dihydropteroate. 6-(Hydroxymethyl)-7,8-dihydropterin + 4-Aminobenzoate <=> Dihydropteroate + H2O (R03066, EC 2.5.1.15). Catalysed by dihydropteroate synthase: dhpS (NCTC12227_01206).
Step 10: From the product of step 8: 6-Hydroxymethyl-7,8-dihydropterin diphosphate <=> Dihydropteroate. 6-Hydroxymethyl-7,8-dihydropterin diphosphate + 4-Aminobenzoate <=> Diphosphate + Dihydropteroate (R03067, EC 2.5.1.15). Catalysed by dihydropteroate synthase: dhpS.
Step 11: Dihydropteroate <=> Dihydrofolate. ATP + Dihydropteroate + L-Glutamate <=> ADP + Orthophosphate + Dihydrofolate (R02237, EC 6.3.2.12, 6.3.2.17). Catalysed by dihydrofolate synthase / folylpolyglutamate synthase: folC (NCTC12227_00582).
Step 12: Dihydrofolate <=> Tetrahydrofolate. Tetrahydrofolate + NAD+ <=> Dihydrofolate + NADH + H+ (R00936, EC 1.5.1.3). Catalysed by dihydrofolate reductase: folA (NCTC12227_02001). Alternatively: Tetrahydrofolate + NADP+ <=> Dihydrofolate + NADPH + H+ (R00939, EC 1.5.1.3). Catalysed by dihydrofolate reductase: folA.

Reaction sequence 3:
Step 1: beta-D-Glucose 6-phosphate <=> D-Glucono-1,5-lactone 6-phosphate. beta-D-Glucose 6-phosphate + NADP+ <=> D-Glucono-1,5-lactone 6-phosphate + NADPH + H+ (R02736, EC 1.1.1.363, 1.1.1.49). Catalysed by glucose-6-phosphate 1-dehydrogenase: zwf (NCTC12227_00441). Alternatively: beta-D-Glucose 6-phosphate + NAD+ <=> D-Glucono-1,5-lactone 6-phosphate + NADH + H+ (R10907, EC 1.1.1.363). Catalysed by glucose-6-phosphate 1-dehydrogenase: zwf.
Step 2: D-Glucono-1,5-lactone 6-phosphate <=> 6-Phospho-D-gluconate. D-Glucono-1,5-lactone 6-phosphate + H2O <=> 6-Phospho-D-gluconate (R02035, EC 3.1.1.31). Catalysed by 6-phosphogluconolactonase: pgl (NCTC12227_00442).
Step 3: 6-Phospho-D-gluconate <=> D-Ribulose 5-phosphate. 6-Phospho-D-gluconate + NADP+ <=> D-Ribulose 5-phosphate + CO2 + NADPH + H+ (R01528, EC 1.1.1.44). Catalysed by 6-phosphogluconate dehydrogenase: yqjI (NCTC12227_01978). Alternatively: 6-Phospho-D-gluconate + NAD+ <=> D-Ribulose 5-phosphate + CO2 + NADH + H+ (R10221, EC 1.1.1.343). Catalysed by 6-phosphogluconate dehydrogenase: yqjI.
Step 4: D-Ribulose 5-phosphate <=> D-Xylulose 5-phosphate (R01529, EC 5.1.3.1). Catalysed by ribulose-phosphate 3-epimerase: rpe (NCTC12227_01026).
Step 5: From the product of step 3: D-Ribulose 5-phosphate <=> D-Ribose 5-phosphate. D-Ribose 5-phosphate <=> D-Ribulose 5-phosphate (R01056, EC 5.3.1.6). Catalysed by ribose 5-phosphate isomerase A: rpiA (NCTC12227_00492).
Step 6: D-Ribose 5-phosphate + D-Xylulose 5-phosphate <=> Sedoheptulose 7-phosphate + D-Glyceraldehyde 3-phosphate. Sedoheptulose 7-phosphate + D-Glyceraldehyde 3-phosphate <=> D-Ribose 5-phosphate + D-Xylulose 5-phosphate (R01641, EC 2.2.1.1). Catalysed by transketolase: tktA (NCTC12227_00290).
Step 7: Sedoheptulose 7-phosphate + D-Glyceraldehyde 3-phosphate <=> D-Erythrose 4-phosphate + D-Fructose 6-phosphate (R08575, EC 2.2.1.2). Catalysed by transaldolase: tal (NCTC12227_00092).
Step 8: D-Erythrose 4-phosphate + D-Xylulose 5-phosphate <=> D-Fructose 6-phosphate + D-Glyceraldehyde 3-phosphate. D-Fructose 6-phosphate + D-Glyceraldehyde 3-phosphate <=> D-Erythrose 4-phosphate + D-Xylulose 5-phosphate (R01067, EC 2.2.1.1). Catalysed by transketolase: tktA.
Step 9: D-Fructose 6-phosphate <=> alpha-D-Glucose 6-phosphate. alpha-D-Glucose 6-phosphate <=> D-Fructose 6-phosphate (R13199, EC 5.3.1.9). Catalysed by glucose-6-phosphate isomerase: pgi2 (NCTC12227_00080), pgi1 (NCTC12227_00446).
Step 10: alpha-D-Glucose 6-phosphate <=> beta-D-Glucose 6-phosphate (R02739, EC 5.3.1.9). Catalysed by glucose-6-phosphate isomerase: pgi2, pgi1.

Reaction sequence 4:
Step 1: Acetyl-CoA + Oxaloacetate <=> Citrate. Citrate + CoA <=> Acetyl-CoA + H2O + Oxaloacetate (R00351, EC 2.3.3.1). Catalysed by citrate synthase: gltA (NCTC12227_01063).
Step 2: Citrate <=> Isocitrate. Citrate <=> cis-Aconitate + H2O (R01325, EC 4.2.1.3). Catalysed by aconitate hydratase 2 / 2-methylisocitrate dehydratase: acnB (NCTC12227_00144). Then: Isocitrate <=> cis-Aconitate + H2O (R01900, EC 4.2.1.3). Catalysed by aconitate hydratase 2 / 2-methylisocitrate dehydratase: acnB. Alternatively: Citrate <=> Isocitrate (R01324, EC 4.2.1.3). Catalysed by aconitate hydratase 2 / 2-methylisocitrate dehydratase: acnB.
Step 3: Isocitrate <=> 2-Oxoglutarate. Isocitrate + NADP+ <=> Oxalosuccinate + NADPH + H+ (R01899, EC 1.1.1.42). Catalysed by isocitrate dehydrogenase: icd (NCTC12227_00757). Then: Oxalosuccinate <=> 2-Oxoglutarate + CO2 (R00268, EC 1.1.1.42). Catalysed by isocitrate dehydrogenase: icd. Alternatively: Isocitrate + NADP+ <=> 2-Oxoglutarate + CO2 + NADPH + H+ (R00267, EC 1.1.1.42). Catalysed by isocitrate dehydrogenase: icd.
Step 4: 2-Oxoglutarate + Enzyme N6-(lipoyl)lysine => [Dihydrolipoyllysine-residue succinyltransferase] S-succinyldihydrolipoyllysine. 2-Oxoglutarate + Thiamin diphosphate <=> 3-Carboxy-1-hydroxypropyl-ThPP + CO2 (R00621, EC 1.2.4.2). Catalysed by 2-oxoglutarate dehydrogenase E1 component: sucA (NCTC12227_01062). Then: 3-Carboxy-1-hydroxypropyl-ThPP + Enzyme N6-(lipoyl)lysine <=> [Dihydrolipoyllysine-residue succinyltransferase] S-succinyldihydrolipoyllysine + Thiamin diphosphate (R03316, EC 1.2.4.2). Catalysed by 2-oxoglutarate dehydrogenase E1 component: sucA. Alternatively: 2-Oxoglutarate + Enzyme N6-(lipoyl)lysine <=> [Dihydrolipoyllysine-residue succinyltransferase] S-succinyldihydrolipoyllysine + CO2 (R01700, EC 1.2.4.2). Catalysed by 2-oxoglutarate dehydrogenase E1 component: sucA.
Step 5: [Dihydrolipoyllysine-residue succinyltransferase] S-succinyldihydrolipoyllysine => Succinyl-CoA + Enzyme N6-(dihydrolipoyl)lysine. Succinyl-CoA + Enzyme N6-(dihydrolipoyl)lysine <=> CoA + [Dihydrolipoyllysine-residue succinyltransferase] S-succinyldihydrolipoyllysine (R02570, EC 2.3.1.61). Catalysed by 2-oxoglutarate dehydrogenase E2 component (dihydrolipoamide succinyltransferase): sucB (NCTC12227_01061).
Step 6: Enzyme N6-(dihydrolipoyl)lysine <=> Enzyme N6-(lipoyl)lysine. Enzyme N6-(dihydrolipoyl)lysine + NAD+ <=> Enzyme N6-(lipoyl)lysine + NADH + H+ (R07618, EC 1.8.1.4). Catalysed by dihydrolipoyl dehydrogenase: pdhD (NCTC12227_00201), lpd (NCTC12227_01059), lpdA (NCTC12227_01091).
Step 7: Succinyl-CoA <=> Succinate. ATP + Succinate + CoA <=> ADP + Orthophosphate + Succinyl-CoA (R00405, EC 6.2.1.5). Catalysed by succinyl-CoA synthetase alpha subunit: sucD (NCTC12227_01055); succinyl-CoA synthetase beta subunit: sucC (NCTC12227_01056).
Step 8: Succinate <=> Fumarate. Quinone + Succinate <=> Hydroquinone + Fumarate (R02164, EC 1.3.5.1). Catalysed by succinate dehydrogenase flavoprotein subunit: sdhA_2 (NCTC12227_01066); succinate dehydrogenase iron-sulfur subunit: sdhB_2 (NCTC12227_01065); succinate dehydrogenase cytochrome b subunit: sdhC (NCTC12227_01068); succinate dehydrogenase membrane anchor subunit: sdhD (NCTC12227_01067); succinate dehydrogenase flavoprotein subunit: sdhA_1 (NCTC12227_00799); succinate dehydrogenase iron-sulfur subunit: sdhB_1 (NCTC12227_00798); succinate dehydrogenase subunit C: frdC (NCTC12227_00797); succinate dehydrogenase subunit D: frdD (NCTC12227_00796).
Step 9: Fumarate <=> (S)-Malate. (S)-Malate <=> Fumarate + H2O (R01082, EC 4.2.1.2). Catalysed by fumarate hydratase, class I: fumA (NCTC12227_01733).
Step 10: (S)-Malate <=> Oxaloacetate. (S)-Malate + NAD+ <=> Oxaloacetate + NADH + H+ (R00342, EC 1.1.1.37). Catalysed by malate dehydrogenase: mdh (NCTC12227_01070).

Reaction sequence 5:
Step 1: L-Glutamate <=> L-Glutamyl-tRNA(Glu). tRNA(Glu) + L-Glutamate + ATP <=> L-Glutamyl-tRNA(Glu) + Diphosphate + AMP (R05578, EC 6.1.1.17). Catalysed by glutamyl-tRNA synthetase: gltX (NCTC12227_01972).
Step 2: L-Glutamyl-tRNA(Glu) <=> (S)-4-Amino-5-oxopentanoate. L-Glutamyl-tRNA(Glu) + NADPH + H+ <=> (S)-4-Amino-5-oxopentanoate + tRNA(Glu) + NADP+ (R04109, EC 1.2.1.70). Catalysed by glutamyl-tRNA reductase: hemA (NCTC12227_01380).
Step 3: (S)-4-Amino-5-oxopentanoate <=> 5-Aminolevulinate. 5-Aminolevulinate <=> (S)-4-Amino-5-oxopentanoate (R02272, EC 5.4.3.8). Catalysed by glutamate-1-semialdehyde 2,1-aminomutase: hemL (NCTC12227_00016).
Step 4: 5-Aminolevulinate <=> Porphobilinogen. 2 5-Aminolevulinate <=> Porphobilinogen + 2 H2O (R00036, EC 4.2.1.24). Catalysed by porphobilinogen synthase: hemB (NCTC12227_00562).
Step 5: Porphobilinogen <=> Hydroxymethylbilane. 4 Porphobilinogen + H2O <=> Hydroxymethylbilane + 4 Ammonia (R00084, EC 2.5.1.61). Catalysed by hydroxymethylbilane synthase: hemC (NCTC12227_01367).
Step 6: Hydroxymethylbilane <=> Uroporphyrinogen III. Hydroxymethylbilane <=> Uroporphyrinogen III + H2O (R03165, EC 4.2.1.75). Catalysed by uroporphyrinogen-III synthase: NCTC12227_00494.
Step 7: Uroporphyrinogen III <=> Coproporphyrinogen III. Uroporphyrinogen III <=> Coproporphyrinogen III + 4 CO2 (R03197, EC 4.1.1.37). Catalysed by uroporphyrinogen decarboxylase: hemE (NCTC12227_00497).
Step 8: Coproporphyrinogen III <=> Protoporphyrinogen IX. Coproporphyrinogen III + Oxygen <=> Protoporphyrinogen IX + 2 CO2 + 2 H2O (R03220, EC 1.3.3.3). Catalysed by coproporphyrinogen III oxidase: hemF (NCTC12227_00668). Alternatively: Coproporphyrinogen III + 2 S-Adenosyl-L-methionine <=> Protoporphyrinogen IX + 2 CO2 + 2 L-Methionine + 2 5'-Deoxyadenosine (R06895, EC 1.3.98.3). Catalysed by oxygen-independent coproporphyrinogen III oxidase: hemN_2 (NCTC12227_01485).
Step 9: Protoporphyrinogen IX <=> Protoporphyrin. Protoporphyrinogen IX + 3 Quinone <=> Protoporphyrin + 3 Hydroquinone (R09489, EC 1.3.5.3). Catalysed by menaquinone-dependent protoporphyrinogen oxidase: hemG (NCTC12227_00017). Alternatively: Protoporphyrinogen IX + 3 Acceptor <=> Protoporphyrin + 3 Reduced acceptor (R12605, EC 1.3.99.-). Catalysed by protoporphyrinogen IX oxidase: NCTC12227_02017.
Step 10: Protoporphyrin <=> Heme. Protoporphyrin + Fe2+ <=> Heme + 2 H+ (R00310, EC 4.98.1.1). Catalysed by protoporphyrin/coproporphyrin ferrochelatase: hemH (NCTC12227_00449).

Reaction sequence 6:
Step 1: Pyruvate <=> (S)-2-Acetolactate. (S)-2-Acetolactate + CO2 <=> 2 Pyruvate (R00226, EC 2.2.1.6). Catalysed by acetolactate synthase I/II/III large subunit: ilvI (NCTC12227_01524); acetolactate synthase I/III small subunit: ilvH (NCTC12227_01525).
Step 2: (S)-2-Acetolactate <=> 3-Hydroxy-3-methyl-2-oxobutanoic acid (R05071, EC 1.1.1.86). Catalysed by ketol-acid reductoisomerase: ilvC (NCTC12227_01527).
Step 3: 3-Hydroxy-3-methyl-2-oxobutanoic acid => (R)-2,3-Dihydroxy-3-methylbutanoate. (R)-2,3-Dihydroxy-3-methylbutanoate + NADP+ <=> 3-Hydroxy-3-methyl-2-oxobutanoic acid + NADPH + H+ (R04440, EC 1.1.1.86). Catalysed by ketol-acid reductoisomerase: ilvC.
Alternative to steps 2-3: (S)-2-Acetolactate => (R)-2,3-Dihydroxy-3-methylbutanoate. (R)-2,3-Dihydroxy-3-methylbutanoate + NADP+ <=> (S)-2-Acetolactate + NADPH + H+ (R04439, EC 1.1.1.86). Catalysed by ketol-acid reductoisomerase: ilvC.
Step 4: (R)-2,3-Dihydroxy-3-methylbutanoate <=> 3-Methyl-2-oxobutanoic acid. (R)-2,3-Dihydroxy-3-methylbutanoate <=> 3-Methyl-2-oxobutanoic acid + H2O (R04441, EC 4.2.1.9). Catalysed by dihydroxy-acid dehydratase: ilvD_2 (NCTC12227_00982).
Step 5: 3-Methyl-2-oxobutanoic acid <=> L-Valine. L-Valine + 2-Oxoglutarate <=> 3-Methyl-2-oxobutanoic acid + L-Glutamate (R01214, EC 2.6.1.42). Catalysed by branched-chain amino acid aminotransferase: ilvE (NCTC12227_01300).
Step 6: New starting compound: 2-Oxobutanoate <=> (S)-2-Aceto-2-hydroxybutanoate. Pyruvate + 2-Oxobutanoate <=> (S)-2-Aceto-2-hydroxybutanoate + CO2 (R08648, EC 2.2.1.6). Catalysed by acetolactate synthase I/II/III large subunit: ilvI; acetolactate synthase I/III small subunit: ilvH.
Step 7: (S)-2-Aceto-2-hydroxybutanoate <=> (R)-3-Hydroxy-3-methyl-2-oxopentanoate (R05069, EC 1.1.1.86). Catalysed by ketol-acid reductoisomerase: ilvC.
Step 8: (R)-3-Hydroxy-3-methyl-2-oxopentanoate => (R)-2,3-Dihydroxy-3-methylpentanoate. (R)-2,3-Dihydroxy-3-methylpentanoate + NADP+ <=> (R)-3-Hydroxy-3-methyl-2-oxopentanoate + NADPH + H+ (R05068, EC 1.1.1.86). Catalysed by ketol-acid reductoisomerase: ilvC.
Step 9: (R)-2,3-Dihydroxy-3-methylpentanoate <=> (S)-3-Methyl-2-oxopentanoic acid. (R)-2,3-Dihydroxy-3-methylpentanoate <=> (S)-3-Methyl-2-oxopentanoic acid + H2O (R05070, EC 4.2.1.9). Catalysed by dihydroxy-acid dehydratase: ilvD_2.
Step 10: (S)-3-Methyl-2-oxopentanoic acid <=> L-Isoleucine. L-Isoleucine + 2-Oxoglutarate <=> (S)-3-Methyl-2-oxopentanoic acid + L-Glutamate (R02199, EC 2.6.1.42). Catalysed by branched-chain amino acid aminotransferase: ilvE.

Reaction sequence 7:
Step 1: 5-Phospho-alpha-D-ribose 1-diphosphate + L-Glutamine <=> 5-Phosphoribosylamine. 5-Phosphoribosylamine + Diphosphate + L-Glutamate <=> L-Glutamine + 5-Phospho-alpha-D-ribose 1-diphosphate + H2O (R01072, EC 2.4.2.14). Catalysed by amidophosphoribosyltransferase: purF (NCTC12227_00579).
Step 2: 5-Phosphoribosylamine <=> 5'-Phosphoribosylglycinamide. ATP + 5-Phosphoribosylamine + Glycine <=> ADP + Orthophosphate + 5'-Phosphoribosylglycinamide (R04144, EC 6.3.4.13). Catalysed by phosphoribosylamine---glycine ligase: purD (NCTC12227_02008).
Step 3: 5'-Phosphoribosylglycinamide <=> 5'-Phosphoribosyl-N-formylglycinamide. 10-Formyltetrahydrofolate + 5'-Phosphoribosylglycinamide <=> Tetrahydrofolate + 5'-Phosphoribosyl-N-formylglycinamide (R04325, EC 2.1.2.2). Catalysed by phosphoribosylglycinamide formyltransferase 1: purN (NCTC12227_00653).
Step 4: 5'-Phosphoribosyl-N-formylglycinamide <=> 2-(Formamido)-N1-(5'-phosphoribosyl)acetamidine. ATP + 5'-Phosphoribosyl-N-formylglycinamide + L-Glutamine + H2O <=> ADP + Orthophosphate + 2-(Formamido)-N1-(5'-phosphoribosyl)acetamidine + L-Glutamate (R04463, EC 6.3.5.3). Catalysed by phosphoribosylformylglycinamidine synthase: purL (NCTC12227_00968).
Step 5: 2-(Formamido)-N1-(5'-phosphoribosyl)acetamidine <=> Aminoimidazole ribotide. ATP + 2-(Formamido)-N1-(5'-phosphoribosyl)acetamidine <=> ADP + Orthophosphate + Aminoimidazole ribotide (R04208, EC 6.3.3.1). Catalysed by phosphoribosylformylglycinamidine cyclo-ligase: purM (NCTC12227_01098).
Step 6: Aminoimidazole ribotide <=> 5-Carboxyamino-1-(5-phospho-D-ribosyl)imidazole. ATP + Aminoimidazole ribotide + HCO3- <=> ADP + Orthophosphate + 5-Carboxyamino-1-(5-phospho-D-ribosyl)imidazole (R07404, EC 6.3.4.18). Catalysed by 5-(carboxyamino)imidazole ribonucleotide synthase: purK (NCTC12227_01029).
Step 7: 5-Carboxyamino-1-(5-phospho-D-ribosyl)imidazole <=> 1-(5-Phospho-D-ribosyl)-5-amino-4-imidazolecarboxylate (R07405, EC 5.4.99.18). Catalysed by 5-(carboxyamino)imidazole ribonucleotide mutase: purE (NCTC12227_00989).
Step 8: 1-(5-Phospho-D-ribosyl)-5-amino-4-imidazolecarboxylate <=> 1-(5'-Phosphoribosyl)-5-amino-4-(N-succinocarboxamide)-imidazole. ATP + 1-(5-Phospho-D-ribosyl)-5-amino-4-imidazolecarboxylate + L-Aspartate <=> ADP + Orthophosphate + 1-(5'-Phosphoribosyl)-5-amino-4-(N-succinocarboxamide)-imidazole (R04591, EC 6.3.2.6). Catalysed by phosphoribosylaminoimidazole-succinocarboxamide synthase: purC (NCTC12227_01281).
Step 9: 1-(5'-Phosphoribosyl)-5-amino-4-(N-succinocarboxamide)-imidazole <=> 1-(5'-Phosphoribosyl)-5-amino-4-imidazolecarboxamide. 1-(5'-Phosphoribosyl)-5-amino-4-(N-succinocarboxamide)-imidazole <=> Fumarate + 1-(5'-Phosphoribosyl)-5-amino-4-imidazolecarboxamide (R04559, EC 4.3.2.2). Catalysed by adenylosuccinate lyase: purB (NCTC12227_01947).
Step 10: 1-(5'-Phosphoribosyl)-5-amino-4-imidazolecarboxamide <=> 1-(5'-Phosphoribosyl)-5-formamido-4-imidazolecarboxamide. 10-Formyltetrahydrofolate + 1-(5'-Phosphoribosyl)-5-amino-4-imidazolecarboxamide <=> Tetrahydrofolate + 1-(5'-Phosphoribosyl)-5-formamido-4-imidazolecarboxamide (R04560, EC 2.1.2.3). Catalysed by phosphoribosylaminoimidazolecarboxamide formyltransferase / IMP cyclohydrolase: purH (NCTC12227_00271).
Step 11: 1-(5'-Phosphoribosyl)-5-formamido-4-imidazolecarboxamide <=> IMP. IMP + H2O <=> 1-(5'-Phosphoribosyl)-5-formamido-4-imidazolecarboxamide (R01127, EC 3.5.4.10). Catalysed by phosphoribosylaminoimidazolecarboxamide formyltransferase / IMP cyclohydrolase: purH.

Reaction sequence 8:
Step 1: L-Aspartate <=> 4-Phospho-L-aspartate. ATP + L-Aspartate <=> ADP + 4-Phospho-L-aspartate (R00480, EC 2.7.2.4). Catalysed by aspartate kinase: lysC (NCTC12227_00248).
Step 2: 4-Phospho-L-aspartate <=> L-Aspartate 4-semialdehyde. L-Aspartate 4-semialdehyde + Orthophosphate + NADP+ <=> 4-Phospho-L-aspartate + NADPH + H+ (R02291, EC 1.2.1.11). Catalysed by aspartate-semialdehyde dehydrogenase: asd (NCTC12227_02063).
Step 3: L-Aspartate 4-semialdehyde <=> (2S,4S)-4-Hydroxy-2,3,4,5-tetrahydrodipicolinate. L-Aspartate 4-semialdehyde + Pyruvate <=> (2S,4S)-4-Hydroxy-2,3,4,5-tetrahydrodipicolinate + H2O (R10147, EC 4.3.3.7). Catalysed by 4-hydroxy-tetrahydrodipicolinate synthase: dapA (NCTC12227_00386).
Step 4: (2S,4S)-4-Hydroxy-2,3,4,5-tetrahydrodipicolinate <=> 2,3,4,5-Tetrahydrodipicolinate. 2,3,4,5-Tetrahydrodipicolinate + NAD+ + H2O <=> (2S,4S)-4-Hydroxy-2,3,4,5-tetrahydrodipicolinate + NADH + H+ (R04198, EC 1.17.1.8). Catalysed by 4-hydroxy-tetrahydrodipicolinate reductase: dapB (NCTC12227_01566). Alternatively: 2,3,4,5-Tetrahydrodipicolinate + NADP+ + H2O <=> (2S,4S)-4-Hydroxy-2,3,4,5-tetrahydrodipicolinate + NADPH + H+ (R04199, EC 1.17.1.8). Catalysed by 4-hydroxy-tetrahydrodipicolinate reductase: dapB.
Step 5: 2,3,4,5-Tetrahydrodipicolinate <=> N-Succinyl-2-L-amino-6-oxoheptanedioate. Succinyl-CoA + 2,3,4,5-Tetrahydrodipicolinate + H2O <=> CoA + N-Succinyl-2-L-amino-6-oxoheptanedioate (R04365, EC 2.3.1.117). Catalysed by 2,3,4,5-tetrahydropyridine-2,6-dicarboxylate N-succinyltransferase: dapD (NCTC12227_01562).
Step 6: N-Succinyl-2-L-amino-6-oxoheptanedioate <=> N-Succinyl-LL-2,6-diaminoheptanedioate. N-Succinyl-LL-2,6-diaminoheptanedioate + 2-Oxoglutarate <=> N-Succinyl-2-L-amino-6-oxoheptanedioate + L-Glutamate (R04475, EC 2.6.1.17). Catalysed by acetylornithine/N-succinyldiaminopimelate aminotransferase: argD (NCTC12227_01077); N-succinyldiaminopimelate aminotransferase: dapL (NCTC12227_01503).
Step 7: N-Succinyl-LL-2,6-diaminoheptanedioate <=> LL-2,6-Diaminoheptanedioate. N-Succinyl-LL-2,6-diaminoheptanedioate + H2O <=> Succinate + LL-2,6-Diaminoheptanedioate (R02734, EC 3.5.1.18). Catalysed by succinyl-diaminopimelate desuccinylase: dapE (NCTC12227_01353).
Step 8: LL-2,6-Diaminoheptanedioate <=> meso-2,6-Diaminoheptanedioate (R02735, EC 5.1.1.7). Catalysed by diaminopimelate epimerase: dapF (NCTC12227_00893).
Step 9: meso-2,6-Diaminoheptanedioate <=> L-Lysine. meso-2,6-Diaminoheptanedioate <=> L-Lysine + CO2 (R00451, EC 4.1.1.20). Catalysed by diaminopimelate decarboxylase: lysA (NCTC12227_01851).

Reaction sequence 9:
Step 1: Malonyl-[acyl-carrier protein] <=> Malonyl-[acp] methyl ester. S-Adenosyl-L-methionine + Malonyl-[acyl-carrier protein] <=> S-Adenosyl-L-homocysteine + Malonyl-[acp] methyl ester (R09543, EC 2.1.1.197). Catalysed by malonyl-CoA O-methyltransferase: bioC (NCTC12227_00976), NCTC12227_02021.
Step 2: Malonyl-[acp] methyl ester <=> 3-Ketoglutaryl-[acp] methyl ester. Malonyl-[acp] methyl ester + Malonyl-[acyl-carrier protein] <=> 3-Ketoglutaryl-[acp] methyl ester + CO2 + Acyl-carrier protein (R10115, EC 2.3.1.179, 2.3.1.41). Catalysed by 3-oxoacyl-[acyl-carrier-protein] synthase I: fabF2_2; 3-oxoacyl-[acyl-carrier-protein] synthase II: fabF, fabF2_1.
Step 3: 3-Ketoglutaryl-[acp] methyl ester <=> 3-Hydroxyglutaryl-[acp] methyl ester. 3-Ketoglutaryl-[acp] methyl ester + NADPH + H+ <=> 3-Hydroxyglutaryl-[acp] methyl ester + NADP+ (R10116, EC 1.1.1.100). Catalysed by 3-oxoacyl-[acyl-carrier protein] reductase: fabG_1, fabG-1, fabG_3.

The pathway described above: Metabolic pathways - Neisseria animaloris
KEGG pathway nani01100
Class: Pathway map
